AGORA 1.03 Atopobium minutum 10063974: Arginine and proline metabolism
Organism: Atopobium minutum 10063974
10 reactions and 10 genes.

reaction | equation | compartment | EC | gene rule | PMID
AGMD: Agmantine deiminase | agmatinium(2+) + H2O -> N-Carbamoylputrescine + Ammonium | cytosol | - | g.32451.CDS.635 | -
ARGDA: Arginine deiminase | L-argininium(1+) + H2O -> L-citrulline + Ammonium | cytosol | - | g.32451.CDS.556 or g.32451.CDS.556 | -
CBMKr: Carbamate kinase | ATP + CO2 + Ammonium <-> ADP + Carbamoyl phosphate + 2 H+ | cytosol | 2.7.2.2 | g.32451.CDS.898 | -
ACOCT: N-acetylornithine carbamoyltransferase | N(2)-acetyl-L-ornithine + Carbamoyl phosphate -> N-Acetyl-L-citrulline + phosphate | cytosol | - | 997872.3.peg.989 | -
EHGLAT: L-Erythro-4-Hydroxyglutamate:2-Oxoglutarate Aminotransferase | 2-Oxoglutarate + erythro-4-hydroxy-L-glutamate(1-) -> 4-hydroxy-2-oxoglutarate(2-) + L-glutamate(1-) | cytosol | 2.6.1.23 | g.32451.CDS.266 or g.32451.CDS.29 | -
ORNTAC: ornithine transacetylase | N(2)-acetyl-L-ornithine + L-glutamate(1-) <-> N-acetyl-L-glutamate(2-) + Ornithine | cytosol | 2.3.1.35 | 997872.3.peg.1252 or 997872.3.peg.1253 | -
GGGABADr: gamma-glutamyl-gamma aminobutyric acid dehydrogenase | gamma-glutamyl-gamma-butyraldehyde + H2O + NADP+ <-> gamma-glutamyl-gamma aminobutyric acid + 2 H+ + NADPH | cytosol | 1.2.1.- | g.32451.CDS.907 | -
GGGABARr: Gamma-glutamyl-gamma aminobutyric acid dehydrogenase, NAD | gamma-glutamyl-gamma-butyraldehyde + H2O + NAD+ <-> gamma-glutamyl-gamma aminobutyric acid + 2 H+ + NADH | cytosol | - | g.32451.CDS.907 | -
MTAN: methylthioadenosine nucleosidase | 5-Methylthioadenosine + H2O -> 5-Methylthio-D-ribose + Adenine | cytosol | 3.2.2.16, 3.2.2.9 | g.32451.CDS.1043 and g.32451.CDS.1043 | -
SADH: Succinylarginine dihydrolase | 2 H2O + 2 H+ + N2-Succinyl-L-arginine -> CO2 + 2 Ammonium + N2-Succinyl-L-ornithine | cytosol | 3.5.3.23 | g.32451.CDS.556 | -

Genes: 997872.3.peg.989, g.32451.CDS.635, g.32451.CDS.556, g.32451.CDS.898, g.32451.CDS.266, g.32451.CDS.29, g.32451.CDS.907, g.32451.CDS.1043, 997872.3.peg.1252, 997872.3.peg.1253